A KEGG organism pathway
Organism: Arthrobacter citreus (Prokaryotes > Bacteria > Actinomycetota > Arthrobacter) (part 2 of 8)
The steps and any description are KEGG's general ones. This genome's genes are matched to them by orthology.

Reaction sequence 8:
Step 1: alpha-D-Glucose <=> alpha-D-Glucose 6-phosphate. ATP + alpha-D-Glucose <=> ADP + alpha-D-Glucose 6-phosphate (R01786, EC 2.7.1.2). Catalysed by glucokinase: HPK19_01330, HPK19_17605.
Step 2: alpha-D-Glucose 6-phosphate <=> D-Fructose 6-phosphate. Reaction R13199 (HPK19_14945), as in step 9 of reaction sequence 4.
Step 3: D-Fructose 6-phosphate <=> D-Fructose 1,6-bisphosphate. ATP + D-Fructose 6-phosphate <=> ADP + D-Fructose 1,6-bisphosphate (R00756, EC 2.7.1.11). Catalysed by 6-phosphofructokinase 1: pfkA (HPK19_22765).
Step 4: D-Fructose 1,6-bisphosphate <=> Glycerone phosphate + D-Glyceraldehyde 3-phosphate (R01068, EC 4.1.2.13). Catalysed by fructose-bisphosphate aldolase, class I: HPK19_14665; fructose-bisphosphate aldolase, class II: HPK19_17105.
Step 5: Glycerone phosphate <=> D-Glyceraldehyde 3-phosphate. D-Glyceraldehyde 3-phosphate <=> Glycerone phosphate (R01015, EC 5.3.1.1). Catalysed by triosephosphate isomerase (TIM): HPK19_15800.
Step 6: D-Glyceraldehyde 3-phosphate <=> 3-Phospho-D-glyceroyl phosphate. D-Glyceraldehyde 3-phosphate + Orthophosphate + NAD+ <=> 3-Phospho-D-glyceroyl phosphate + NADH + H+ (R01061, EC 1.2.1.12, 1.2.1.59). Catalysed by glyceraldehyde 3-phosphate dehydrogenase (phosphorylating): gap (HPK19_15810); glyceraldehyde-3-phosphate dehydrogenase (NAD(P)+) (phosphorylating): HPK19_22855. Alternatively: D-Glyceraldehyde 3-phosphate + Orthophosphate + NADP+ <=> 3-Phospho-D-glyceroyl phosphate + NADPH + H+ (R01063, EC 1.2.1.59). Catalysed by glyceraldehyde-3-phosphate dehydrogenase (NAD(P)+) (phosphorylating): HPK19_22855.
Step 7: 3-Phospho-D-glyceroyl phosphate <=> 3-Phospho-D-glycerate. ATP + 3-Phospho-D-glycerate <=> ADP + 3-Phospho-D-glyceroyl phosphate (R01512, EC 2.7.2.3). Catalysed by phosphoglycerate kinase: HPK19_15805.
Step 8: 3-Phospho-D-glycerate <=> 2-Phospho-D-glycerate. 2-Phospho-D-glycerate <=> 3-Phospho-D-glycerate (R01518, EC 5.4.2.11, 5.4.2.12). Catalysed by 2,3-bisphosphoglycerate-dependent phosphoglycerate mutase: HPK19_03950, gpmA (HPK19_06190), HPK19_08690; 2,3-bisphosphoglycerate-independent phosphoglycerate mutase: HPK19_15795.
Step 9: 2-Phospho-D-glycerate <=> Phosphoenolpyruvate. 2-Phospho-D-glycerate <=> Phosphoenolpyruvate + H2O (R00658, EC 4.2.1.11). Catalysed by enolase 1/2/3: eno (HPK19_15790).
Step 10: Phosphoenolpyruvate <=> Pyruvate. ATP + Pyruvate <=> ADP + Phosphoenolpyruvate (R00200, EC 2.7.1.40). Catalysed by pyruvate kinase: HPK19_06205, pyk (HPK19_22770).

Reaction sequence 9 (genes listed for only part of it):
Step 1: Catechol <=> 2-Hydroxymuconate semialdehyde. Catechol + Oxygen <=> 2-Hydroxymuconate semialdehyde (R00816, EC 1.13.11.2). Catalysed by catechol 2,3-dioxygenase: HPK19_00965.
Step 2: 2-Hydroxymuconate semialdehyde <=> 2-Hydroxymuconate. 2-Hydroxymuconate semialdehyde + NAD+ + H2O <=> 2-Hydroxymuconate + NADH + H+ (R02762, EC 1.2.1.85). Catalysed by aminomuconate-semialdehyde/2-hydroxymuconate-6-semialdehyde dehydrogenase: HPK19_02415.
Step 3: 2-Hydroxymuconate <=> gamma-Oxalocrotonate (R03966, EC 5.3.2.6). Catalysed by 4-oxalocrotonate tautomerase: HPK19_02440, HPK19_17235.
Step 4: gamma-Oxalocrotonate <=> 2-Hydroxy-2,4-pentadienoate. gamma-Oxalocrotonate <=> 2-Hydroxy-2,4-pentadienoate + CO2 (R02602, EC 4.1.1.77). Catalysed by 2-oxo-3-hexenedioate decarboxylase: HPK19_02435.
Step 5: 2-Hydroxy-2,4-pentadienoate <=> 4-Hydroxy-2-oxopentanoate. 2-Hydroxy-2,4-pentadienoate + H2O <=> 4-Hydroxy-2-oxopentanoate (R02601, EC 4.2.1.80). Catalysed by 2-keto-4-pentenoate hydratase: HPK19_02420.
Step 6: 4-Hydroxy-2-oxopentanoate <=> Pyruvate + Acetaldehyde. Acetaldehyde + Pyruvate <=> 4-Hydroxy-2-oxopentanoate (R00750, EC 4.1.3.39). Catalysed by 4-hydroxy 2-oxovalerate aldolase: dmpG (HPK19_02430), HPK19_16630.
Step 7: Acetaldehyde <=> Acetyl-CoA. Acetaldehyde + CoA + NAD+ <=> Acetyl-CoA + NADH + H+ (R00228, EC 1.2.1.10). Catalysed by acetaldehyde dehydrogenase / alcohol dehydrogenase: adhE (HPK19_10765); acetaldehyde dehydrogenase: HPK19_02425.
Step 8: New starting compound: 4-Methylcatechol <=> 2-Hydroxy-5-methyl-cis,cis-muconic semialdehyde. 4-Methylcatechol + Oxygen <=> 2-Hydroxy-5-methyl-cis,cis-muconic semialdehyde (R05295, EC 1.13.11.2). Catalysed by catechol 2,3-dioxygenase: HPK19_00965.
Step 9: 2-Hydroxy-5-methyl-cis,cis-muconic semialdehyde <=> 2-Hydroxy-5-methyl-cis,cis-muconate. 2-Hydroxy-5-methyl-cis,cis-muconic semialdehyde + NAD+ + H2O <=> 2-Hydroxy-5-methyl-cis,cis-muconate + NADH + H+ (R05353, EC 1.2.1.85). Catalysed by aminomuconate-semialdehyde/2-hydroxymuconate-6-semialdehyde dehydrogenase: HPK19_02415.
Step 10: 2-Hydroxy-5-methyl-cis,cis-muconate <=> 2-Oxo-5-methyl-cis-muconate (R05389, EC 5.3.2.6). Catalysed by 4-oxalocrotonate tautomerase: HPK19_02440, HPK19_17235.
Step 11: 2-Oxo-5-methyl-cis-muconate <=> 2-Hydroxy-cis-hex-2,4-dienoate. 2-Oxo-5-methyl-cis-muconate <=> 2-Hydroxy-cis-hex-2,4-dienoate + CO2 (R05374, EC 4.1.1.77). Catalysed by 2-oxo-3-hexenedioate decarboxylase: HPK19_02435.
Step 12: 2-Hydroxy-cis-hex-2,4-dienoate <=> 4-Hydroxy-2-oxohexanoic acid. Reaction R05864. No gene is listed for this step.
Step 13: 4-Hydroxy-2-oxohexanoic acid <=> Pyruvate + Propanal. Reaction R05298. No gene is listed for this step.
Step 14: Propanal <=> Propanoyl-CoA. Reaction R09097. No gene is listed for this step.

Reaction sequence 10:
Step 1: 5-Phospho-alpha-D-ribose 1-diphosphate <=> 1-(5-Phospho-D-ribosyl)-ATP. 1-(5-Phospho-D-ribosyl)-ATP + Diphosphate <=> ATP + 5-Phospho-alpha-D-ribose 1-diphosphate (R01071, EC 2.4.2.17). Catalysed by ATP phosphoribosyltransferase: HPK19_09110; ATP phosphoribosyltransferase regulatory subunit: HPK19_09115.
Step 2: 1-(5-Phospho-D-ribosyl)-ATP <=> Phosphoribosyl-AMP. 1-(5-Phospho-D-ribosyl)-ATP + H2O <=> Phosphoribosyl-AMP + Diphosphate (R04035, EC 3.6.1.31). Catalysed by phosphoribosyl-AMP cyclohydrolase / phosphoribosyl-ATP pyrophosphohydrolase: HPK19_09080.
Step 3: Phosphoribosyl-AMP <=> 5-(5-Phospho-D-ribosylaminoformimino)-1-(5-phosphoribosyl)-imidazole-4-carboxamide. Phosphoribosyl-AMP + H2O <=> 5-(5-Phospho-D-ribosylaminoformimino)-1-(5-phosphoribosyl)-imidazole-4-carboxamide (R04037, EC 3.5.4.19). Catalysed by phosphoribosyl-AMP cyclohydrolase / phosphoribosyl-ATP pyrophosphohydrolase: HPK19_09080.
Step 4: 5-(5-Phospho-D-ribosylaminoformimino)-1-(5-phosphoribosyl)-imidazole-4-carboxamide <=> N-(5'-Phospho-D-1'-ribulosylformimino)-5-amino-1-(5''-phospho-D-ribosyl)-4-imidazolecarboxamide (R04640, EC 5.3.1.16). Catalysed by phosphoribosylformimino-5-aminoimidazole carboxamide ribotide isomerase: hisA (HPK19_09090).
Step 5: N-(5'-Phospho-D-1'-ribulosylformimino)-5-amino-1-(5''-phospho-D-ribosyl)-4-imidazolecarboxamide <=> D-erythro-1-(Imidazol-4-yl)glycerol 3-phosphate. N-(5'-Phospho-D-1'-ribulosylformimino)-5-amino-1-(5''-phospho-D-ribosyl)-4-imidazolecarboxamide + L-Glutamine <=> D-erythro-1-(Imidazol-4-yl)glycerol 3-phosphate + 1-(5'-Phosphoribosyl)-5-amino-4-imidazolecarboxamide + L-Glutamate (R04558, EC 4.3.2.10). Catalysed by imidazole glycerol-phosphate synthase subunit HisF: hisF (HPK19_09085); imidazole glycerol-phosphate synthase subunit HisH: hisH (HPK19_09095).
Step 6: D-erythro-1-(Imidazol-4-yl)glycerol 3-phosphate <=> 3-(Imidazol-4-yl)-2-oxopropyl phosphate. D-erythro-1-(Imidazol-4-yl)glycerol 3-phosphate <=> 3-(Imidazol-4-yl)-2-oxopropyl phosphate + H2O (R03457, EC 4.2.1.19). Catalysed by imidazoleglycerol-phosphate dehydratase: hisB (HPK19_09100).
Step 7: 3-(Imidazol-4-yl)-2-oxopropyl phosphate <=> L-Histidinol phosphate. L-Histidinol phosphate + 2-Oxoglutarate <=> 3-(Imidazol-4-yl)-2-oxopropyl phosphate + L-Glutamate (R03243, EC 2.6.1.9). Catalysed by histidinol-phosphate aminotransferase: HPK19_09165.
Step 8: L-Histidinol phosphate <=> L-Histidinol. L-Histidinol phosphate + H2O <=> L-Histidinol + Orthophosphate (R03013, EC 3.1.3.15). Catalysed by histidinol-phosphatase (PHP family): hisJ (HPK19_09075).
Step 9: L-Histidinol <=> L-Histidinal. L-Histidinol + NAD+ <=> L-Histidinal + NADH + H+ (R03012, EC 1.1.1.23). Catalysed by histidinol dehydrogenase: hisD (HPK19_09105).
Step 10: L-Histidinal <=> L-Histidine. L-Histidinal + H2O + NAD+ <=> L-Histidine + NADH + H+ (R01163, EC 1.1.1.23). Catalysed by histidinol dehydrogenase: hisD.

Reaction sequence 11 (genes listed for only part of it):
Step 1: L-Aspartate <=> 4-Phospho-L-aspartate. ATP + L-Aspartate <=> ADP + 4-Phospho-L-aspartate (R00480, EC 2.7.2.4). Catalysed by aspartate kinase: HPK19_01455, dapG (HPK19_09385), HPK19_23165.
Step 2: 4-Phospho-L-aspartate <=> L-Aspartate 4-semialdehyde. L-Aspartate 4-semialdehyde + Orthophosphate + NADP+ <=> 4-Phospho-L-aspartate + NADPH + H+ (R02291, EC 1.2.1.11). Catalysed by aspartate-semialdehyde dehydrogenase: asd (HPK19_09390).
Step 3: L-Aspartate 4-semialdehyde <=> L-Homoserine. L-Homoserine + NAD+ <=> L-Aspartate 4-semialdehyde + NADH + H+ (R01773, EC 1.1.1.3). Catalysed by homoserine dehydrogenase: HPK19_06595. Alternatively: L-Homoserine + NADP+ <=> L-Aspartate 4-semialdehyde + NADPH + H+ (R01775, EC 1.1.1.3). Catalysed by homoserine dehydrogenase: HPK19_06595.
Step 4: L-Homoserine <=> O-Succinyl-L-homoserine. Succinyl-CoA + L-Homoserine <=> CoA + O-Succinyl-L-homoserine (R01777, EC 2.3.1.46). Catalysed by homoserine O-succinyltransferase/O-acetyltransferase: metA (HPK19_06600).
Step 5: O-Succinyl-L-homoserine <=> L-Cystathionine. O-Succinyl-L-homoserine + L-Cysteine <=> L-Cystathionine + Succinate (R03260, EC 2.5.1.48). Catalysed by cystathionine gamma-synthase: HPK19_08855.
Step 6: From the product of step 3: L-Homoserine <=> O-Phospho-L-homoserine. ATP + L-Homoserine <=> ADP + O-Phospho-L-homoserine (R01771, EC 2.7.1.39). Catalysed by homoserine kinase: HPK19_06585.
Step 7: O-Phospho-L-homoserine <=> L-Cystathionine. Reaction R13363. No gene is listed for this step.
Step 8: L-Cystathionine <=> L-Homocysteine. L-Cystathionine + H2O <=> L-Homocysteine + Ammonia + Pyruvate (R01286, EC 4.4.1.13). Catalysed by cysteine-S-conjugate beta-lyase: HPK19_02690, HPK19_08850; cysteine-S-conjugate beta-lyase: HPK19_08270, HPK19_21330.
Step 9: L-Homocysteine <=> L-Methionine. 5-Methyltetrahydrofolate + L-Homocysteine <=> Tetrahydrofolate + L-Methionine (R00946, EC 2.1.1.13). Catalysed by 5-methyltetrahydrofolate--homocysteine methyltransferase: metH (HPK19_06605); methionine synthase / methylenetetrahydrofolate reductase (NADH): HPK19_06610. Alternatively: 5-Methyltetrahydropteroyltri-L-glutamate + L-Homocysteine <=> Tetrahydropteroyltri-L-glutamate + L-Methionine (R04405, EC 2.1.1.14). Catalysed by 5-methyltetrahydropteroyltriglutamate--homocysteine methyltransferase: metE (HPK19_11525).

Reaction sequence 12:
Step 1: GTP <=> 2,5-Diamino-6-(5-phospho-D-ribosylamino)pyrimidin-4(3H)-one. GTP + 4 H2O <=> Formate + 2,5-Diamino-6-(5-phospho-D-ribosylamino)pyrimidin-4(3H)-one + 2 Orthophosphate (R00425, EC 3.5.4.25). Catalysed by GTP cyclohydrolase II: HPK19_13250; 3,4-dihydroxy 2-butanone 4-phosphate synthase / GTP cyclohydrolase II: HPK19_13990.
Step 2: 2,5-Diamino-6-(5-phospho-D-ribosylamino)pyrimidin-4(3H)-one <=> 5-Amino-6-(5'-phosphoribosylamino)uracil. 2,5-Diamino-6-(5-phospho-D-ribosylamino)pyrimidin-4(3H)-one + H2O <=> 5-Amino-6-(5'-phosphoribosylamino)uracil + Ammonia (R03459, EC 3.5.4.26). Catalysed by diaminohydroxyphosphoribosylaminopyrimidine deaminase / 5-amino-6-(5-phosphoribosylamino)uracil reductase: ribD (HPK19_13245).
Step 3: 5-Amino-6-(5'-phosphoribosylamino)uracil <=> 5-Amino-6-(5'-phospho-D-ribitylamino)uracil. 5-Amino-6-(5'-phospho-D-ribitylamino)uracil + NADP+ <=> 5-Amino-6-(5'-phosphoribosylamino)uracil + NADPH + H+ (R03458, EC 1.1.1.193). Catalysed by diaminohydroxyphosphoribosylaminopyrimidine deaminase / 5-amino-6-(5-phosphoribosylamino)uracil reductase: ribD.
Step 4: 5-Amino-6-(5'-phospho-D-ribitylamino)uracil <=> 5-Amino-6-(1-D-ribitylamino)uracil. 5-Amino-6-(5'-phospho-D-ribitylamino)uracil + H2O <=> 5-Amino-6-(1-D-ribitylamino)uracil + Orthophosphate (R07280, EC 3.1.3.104). Catalysed by 5-amino-6-(5-phospho-D-ribitylamino)uracil phosphatase: HPK19_12140.
Step 5: New starting compound: D-Ribulose 5-phosphate <=> L-3,4-Dihydroxybutan-2-one 4-phosphate. D-Ribulose 5-phosphate <=> L-3,4-Dihydroxybutan-2-one 4-phosphate + Formate (R07281, EC 4.1.99.12). Catalysed by 3,4-dihydroxy 2-butanone 4-phosphate synthase / GTP cyclohydrolase II: HPK19_13990.
Step 6: 5-Amino-6-(1-D-ribitylamino)uracil + L-3,4-Dihydroxybutan-2-one 4-phosphate <=> 6,7-Dimethyl-8-(D-ribityl)lumazine. 5-Amino-6-(1-D-ribitylamino)uracil + L-3,4-Dihydroxybutan-2-one 4-phosphate <=> 6,7-Dimethyl-8-(D-ribityl)lumazine + 2 H2O + Orthophosphate (R04457, EC 2.5.1.78). Catalysed by 6,7-dimethyl-8-ribityllumazine synthase: HPK19_13985.
Step 7: 6,7-Dimethyl-8-(D-ribityl)lumazine <=> Riboflavin. 2 6,7-Dimethyl-8-(D-ribityl)lumazine <=> Riboflavin + 5-Amino-6-(1-D-ribitylamino)uracil (R00066, EC 2.5.1.9). Catalysed by riboflavin synthase: ribE (HPK19_13995).
Step 8: Riboflavin <=> FMN. ATP + Riboflavin <=> ADP + FMN (R00549, EC 2.7.1.26). Catalysed by riboflavin kinase / FMN adenylyltransferase: ribF (HPK19_09445).
Step 9: FMN <=> FAD. ATP + FMN <=> Diphosphate + FAD (R00161, EC 2.7.7.2). Catalysed by riboflavin kinase / FMN adenylyltransferase: ribF.

Reaction sequence 13:
Step 1: Oxaloacetate <=> Phosphoenolpyruvate. ATP + Oxaloacetate <=> ADP + Phosphoenolpyruvate + CO2 (R00341, EC 4.1.1.49). Catalysed by phosphoenolpyruvate carboxykinase (ATP): pckA (HPK19_21910).
Step 2: Phosphoenolpyruvate <=> 2-Phospho-D-glycerate. Reaction R00658 (eno), as in step 9 of reaction sequence 8.
Step 3: 2-Phospho-D-glycerate <=> 3-Phospho-D-glycerate. Reaction R01518 (HPK19_03950, gpmA, HPK19_08690, HPK19_15795), as in step 8 of reaction sequence 8.
Step 4: 3-Phospho-D-glycerate <=> 3-Phospho-D-glyceroyl phosphate. Reaction R01512 (HPK19_15805), as in step 7 of reaction sequence 8.
Step 5: 3-Phospho-D-glyceroyl phosphate <=> D-Glyceraldehyde 3-phosphate. Reaction R01061 (gap, HPK19_22855), as in step 6 of reaction sequence 8. Alternatively: Reaction R01063 (HPK19_22855), as in step 6 of reaction sequence 8.
Step 6: D-Glyceraldehyde 3-phosphate <=> Glycerone phosphate. Reaction R01015 (HPK19_15800), as in step 5 of reaction sequence 8.
Step 7: Glycerone phosphate + D-Glyceraldehyde 3-phosphate <=> D-Fructose 1,6-bisphosphate. Reaction R01068 (HPK19_14665, HPK19_17105), as in step 4 of reaction sequence 8.
Step 8: D-Fructose 1,6-bisphosphate <=> D-Fructose 6-phosphate. D-Fructose 1,6-bisphosphate + H2O <=> D-Fructose 6-phosphate + Orthophosphate (R00762, EC 3.1.3.11). Catalysed by fructose-1,6-bisphosphatase II: glpX (HPK19_17095).

Reaction sequence 14:
Step 1: Chorismate <=> Isochorismate (R01717, EC 5.4.4.2). Catalysed by menaquinone-specific isochorismate synthase: HPK19_21840.
Step 2: Isochorismate <=> 2-Succinyl-5-enolpyruvyl-6-hydroxy-3-cyclohexene-1-carboxylate. Isochorismate + 2-Oxoglutarate <=> 2-Succinyl-5-enolpyruvyl-6-hydroxy-3-cyclohexene-1-carboxylate + CO2 (R08165, EC 2.2.1.9). Catalysed by 2-succinyl-5-enolpyruvyl-6-hydroxy-3-cyclohexene-1-carboxylate synthase: menD (HPK19_21845).
Step 3: 2-Succinyl-5-enolpyruvyl-6-hydroxy-3-cyclohexene-1-carboxylate <=> (1R,6R)-6-Hydroxy-2-succinylcyclohexa-2,4-diene-1-carboxylate. 2-Succinyl-5-enolpyruvyl-6-hydroxy-3-cyclohexene-1-carboxylate <=> (1R,6R)-6-Hydroxy-2-succinylcyclohexa-2,4-diene-1-carboxylate + Pyruvate (R08166, EC 4.2.99.20). Catalysed by 2-succinyl-6-hydroxy-2,4-cyclohexadiene-1-carboxylate synthase: menH (HPK19_21850).
Step 4: (1R,6R)-6-Hydroxy-2-succinylcyclohexa-2,4-diene-1-carboxylate <=> 2-Succinylbenzoate. 2-Succinylbenzoate + H2O <=> (1R,6R)-6-Hydroxy-2-succinylcyclohexa-2,4-diene-1-carboxylate (R04031, EC 4.2.1.113). Catalysed by o-succinylbenzoate synthase: menC (HPK19_02085), menC (HPK19_10920), menC (HPK19_21865).
Step 5: 2-Succinylbenzoate <=> 2-Succinylbenzoyl-CoA. ATP + 2-Succinylbenzoate + CoA <=> AMP + Diphosphate + 2-Succinylbenzoyl-CoA (R04030, EC 6.2.1.26). Catalysed by o-succinylbenzoate---CoA ligase: HPK19_21860.
Step 6: 2-Succinylbenzoyl-CoA <=> 1,4-Dihydroxy-2-naphthoyl-CoA. 2-Succinylbenzoyl-CoA <=> 1,4-Dihydroxy-2-naphthoyl-CoA + H2O (R07263, EC 4.1.3.36). Catalysed by naphthoate synthase: menB (HPK19_21855).
Step 7: 1,4-Dihydroxy-2-naphthoyl-CoA <=> 1,4-Dihydroxy-2-naphthoate. 1,4-Dihydroxy-2-naphthoyl-CoA + H2O <=> 1,4-Dihydroxy-2-naphthoate + CoA (R07262, EC 3.1.2.28). Catalysed by 1,4-dihydroxy-2-naphthoyl-CoA hydrolase: HPK19_15005.
Step 8: 1,4-Dihydroxy-2-naphthoate + all-trans-Polyprenyl diphosphate <=> Demethylmenaquinol. all-trans-Polyprenyl diphosphate + 1,4-Dihydroxy-2-naphthoate <=> Demethylmenaquinol + Diphosphate + CO2 (R10757, EC 2.5.1.74). Catalysed by 1,4-dihydroxy-2-naphthoate polyprenyltransferase: HPK19_21835.
Step 9: Demethylmenaquinol <=> Menaquinol. Demethylmenaquinol + S-Adenosyl-L-methionine <=> Menaquinol + S-Adenosyl-L-homocysteine (R09736, EC 2.1.1.163). Catalysed by demethylmenaquinone methyltransferase / 2-methoxy-6-polyprenyl-1,4-benzoquinol methylase: HPK19_02910.

Reaction sequence 15:
Step 1: L-Glutamyl-tRNA(Glu) <=> (S)-4-Amino-5-oxopentanoate. L-Glutamyl-tRNA(Glu) + NADPH + H+ <=> (S)-4-Amino-5-oxopentanoate + tRNA(Glu) + NADP+ (R04109, EC 1.2.1.70). Catalysed by glutamyl-tRNA reductase: HPK19_23345.
Step 2: (S)-4-Amino-5-oxopentanoate <=> 5-Aminolevulinate. 5-Aminolevulinate <=> (S)-4-Amino-5-oxopentanoate (R02272, EC 5.4.3.8). Catalysed by glutamate-1-semialdehyde 2,1-aminomutase: HPK19_21600, hemL (HPK19_23370).
Step 3: 5-Aminolevulinate <=> Porphobilinogen. 2 5-Aminolevulinate <=> Porphobilinogen + 2 H2O (R00036, EC 4.2.1.24). Catalysed by porphobilinogen synthase: hemB (HPK19_23365).
Step 4: Porphobilinogen <=> Hydroxymethylbilane. 4 Porphobilinogen + H2O <=> Hydroxymethylbilane + 4 Ammonia (R00084, EC 2.5.1.61). Catalysed by hydroxymethylbilane synthase: hemC (HPK19_23355).
Step 5: Hydroxymethylbilane <=> Uroporphyrinogen III. Hydroxymethylbilane <=> Uroporphyrinogen III + H2O (R03165, EC 4.2.1.75). Catalysed by uroporphyrinogen-III synthase: HPK19_23360; uroporphyrinogen III methyltransferase / synthase: cobA (HPK19_05290).
Step 6: Uroporphyrinogen III <=> Coproporphyrinogen III. Uroporphyrinogen III <=> Coproporphyrinogen III + 4 CO2 (R03197, EC 4.1.1.37). Catalysed by uroporphyrinogen decarboxylase: hemE (HPK19_12330).
Step 7: Coproporphyrinogen III <=> Coproporphyrin III. Coproporphyrinogen III + 3 Oxygen <=> Coproporphyrin III + 3 Hydrogen peroxide (R04178, EC 1.3.3.15). Catalysed by protoporphyrinogen/coproporphyrinogen III oxidase: hemY (HPK19_12320).
Step 8: Coproporphyrin III <=> Fe-coproporphyrin III. Fe-coproporphyrin III + 2 H+ <=> Coproporphyrin III + Fe2+ (R11329, EC 4.99.1.9). Catalysed by protoporphyrin/coproporphyrin ferrochelatase: hemH (HPK19_12325).
Step 9: Fe-coproporphyrin III <=> Heme. Fe-coproporphyrin III + 2 Hydrogen peroxide <=> Heme + 2 CO2 + 4 H2O (R11522, EC 1.3.98.5). Catalysed by hydrogen peroxide-dependent heme synthase: HPK19_17270.

Reaction sequence 16:
Step 1: ADP <=> dADP. dADP + Thioredoxin disulfide + H2O <=> Thioredoxin + ADP (R02017, EC 1.17.4.1). Catalysed by ribonucleoside-diphosphate reductase alpha chain: nrdE (HPK19_10620), HPK19_21100; ribonucleoside-diphosphate reductase beta chain: nrdF (HPK19_10615).
Step 2: dADP <=> dATP. ATP + dADP <=> ADP + dATP (R01137, EC 2.7.4.6). Catalysed by nucleoside-diphosphate kinase: ndk (HPK19_02920).
Step 3: New starting compound: GDP <=> dGDP. dGDP + Thioredoxin disulfide + H2O <=> GDP + Thioredoxin (R02019, EC 1.17.4.1). Catalysed by ribonucleoside-diphosphate reductase alpha chain: nrdE, HPK19_21100; ribonucleoside-diphosphate reductase beta chain: nrdF.
Step 4: dGDP <=> dGTP. ATP + dGDP <=> ADP + dGTP (R01857, EC 2.7.4.6). Catalysed by nucleoside-diphosphate kinase: ndk.
Step 5: New starting compound: CDP <=> dCDP. dCDP + Thioredoxin disulfide + H2O <=> Thioredoxin + CDP (R02024, EC 1.17.4.1). Catalysed by ribonucleoside-diphosphate reductase alpha chain: nrdE, HPK19_21100; ribonucleoside-diphosphate reductase beta chain: nrdF.
Step 6: dCDP <=> dCTP. ATP + dCDP <=> ADP + dCTP (R02326, EC 2.7.4.6). Catalysed by nucleoside-diphosphate kinase: ndk.
Step 7: New starting compound: UDP <=> dUDP. dUDP + Thioredoxin disulfide + H2O <=> Thioredoxin + UDP (R02018, EC 1.17.4.1). Catalysed by ribonucleoside-diphosphate reductase alpha chain: nrdE, HPK19_21100; ribonucleoside-diphosphate reductase beta chain: nrdF.
Step 8: dUDP <=> dUTP. ATP + dUDP <=> ADP + dUTP (R02331, EC 2.7.4.6). Catalysed by nucleoside-diphosphate kinase: ndk.

Reaction sequence 17:
Step 1: L-Glutamyl-tRNA(Glu) <=> (S)-4-Amino-5-oxopentanoate. Reaction R04109 (HPK19_23345), as in step 1 of reaction sequence 15.
Step 2: (S)-4-Amino-5-oxopentanoate <=> 5-Aminolevulinate. Reaction R02272 (HPK19_21600, hemL), as in step 2 of reaction sequence 15.
Step 3: 5-Aminolevulinate <=> Porphobilinogen. Reaction R00036 (hemB), as in step 3 of reaction sequence 15.
Step 4: Porphobilinogen <=> Hydroxymethylbilane. Reaction R00084 (hemC), as in step 4 of reaction sequence 15.
Step 5: Hydroxymethylbilane <=> Uroporphyrinogen III. Reaction R03165 (HPK19_23360, cobA), as in step 5 of reaction sequence 15.
Step 6: Uroporphyrinogen III <=> Precorrin 2. 2 S-Adenosyl-L-methionine + Uroporphyrinogen III <=> 2 S-Adenosyl-L-homocysteine + Precorrin 2 (R03194, EC 2.1.1.107). Catalysed by uroporphyrin-III C-methyltransferase: cobA (HPK19_01475); uroporphyrinogen III methyltransferase / synthase: cobA.
Step 7: Precorrin 2 <=> Sirohydrochlorin. Precorrin 2 + NAD+ <=> Sirohydrochlorin + NADH + H+ (R03947, EC 1.3.1.76). Catalysed by precorrin-2 dehydrogenase: HPK19_17340.
Step 8: Sirohydrochlorin <=> Siroheme. Siroheme + 2 H+ <=> Fe2+ + Sirohydrochlorin (R02864, EC 4.99.1.4). Catalysed by sirohydrochlorin ferrochelatase: HPK19_01470, HPK19_05295.

Reaction sequence 18:
Step 1: GTP <=> Formamidopyrimidine nucleoside triphosphate. Reaction R00428 (folE), as in step 1 of reaction sequence 3.
Step 2: Formamidopyrimidine nucleoside triphosphate <=> 2,5-Diaminopyrimidine nucleoside triphosphate. Reaction R05046 (folE), as in step 2 of reaction sequence 3.
Step 3: 2,5-Diaminopyrimidine nucleoside triphosphate <=> 2,5-Diamino-6-(5'-triphosphoryl-3',4'-trihydroxy-2'-oxopentyl)-amino-4-oxopyrimidine. Reaction R05048 (folE), as in step 3 of reaction sequence 3.
Step 4: 2,5-Diamino-6-(5'-triphosphoryl-3',4'-trihydroxy-2'-oxopentyl)-amino-4-oxopyrimidine <=> 7,8-Dihydroneopterin 3'-triphosphate. Reaction R04639 (folE), as in step 4 of reaction sequence 3.
Step 5: 7,8-Dihydroneopterin 3'-triphosphate <=> 6-Carboxy-5,6,7,8-tetrahydropterin. 7,8-Dihydroneopterin 3'-triphosphate + H2O <=> 6-Carboxy-5,6,7,8-tetrahydropterin + Acetaldehyde + Triphosphate (R09959, EC 4.1.2.50). Catalysed by 6-pyruvoyltetrahydropterin/6-carboxytetrahydropterin synthase: queD (HPK19_17425).
Step 6: 6-Carboxy-5,6,7,8-tetrahydropterin <=> 7-Carboxy-7-carbaguanine. 6-Carboxy-5,6,7,8-tetrahydropterin <=> 7-Carboxy-7-carbaguanine + Ammonia (R10002, EC 4.3.99.3). Catalysed by 7-carboxy-7-deazaguanine synthase: queE (HPK19_17430).
Step 7: 7-Carboxy-7-carbaguanine <=> 7-Cyano-7-carbaguanine. 2 ATP + Ammonia + 7-Carboxy-7-carbaguanine <=> 2 AMP + 2 Diphosphate + 7-Cyano-7-carbaguanine (R09978, EC 6.3.4.20). Catalysed by 7-cyano-7-deazaguanine synthase: queC (HPK19_17420).
Step 8: 7-Cyano-7-carbaguanine <=> 7-Aminomethyl-7-carbaguanine. 7-Aminomethyl-7-carbaguanine + 2 NADP+ <=> 7-Cyano-7-carbaguanine + 2 NADPH + 2 H+ (R07605, EC 1.7.1.13). Catalysed by 7-cyano-7-deazaguanine reductase: queF (HPK19_17435).

Reaction sequence 19:
Step 1: Phosphoenolpyruvate + D-Erythrose 4-phosphate <=> 2-Dehydro-3-deoxy-D-arabino-heptonate 7-phosphate. Phosphoenolpyruvate + D-Erythrose 4-phosphate + H2O <=> 2-Dehydro-3-deoxy-D-arabino-heptonate 7-phosphate + Orthophosphate (R01826, EC 2.5.1.54). Catalysed by 3-deoxy-7-phosphoheptulonate synthase / chorismate mutase: HPK19_22520, HPK19_23880.
Step 2: 2-Dehydro-3-deoxy-D-arabino-heptonate 7-phosphate <=> 3-Dehydroquinate. 2-Dehydro-3-deoxy-D-arabino-heptonate 7-phosphate <=> 3-Dehydroquinate + Orthophosphate (R03083, EC 4.2.3.4). Catalysed by 3-dehydroquinate synthase: HPK19_02930.
Step 3: 3-Dehydroquinate <=> 3-Dehydroshikimate. 3-Dehydroquinate <=> 3-Dehydroshikimate + H2O (R03084, EC 4.2.1.10). Catalysed by 3-dehydroquinate dehydratase II: aroQ (HPK19_01560).
Step 4: 3-Dehydroshikimate <=> Shikimate. Shikimate + NADP+ <=> 3-Dehydroshikimate + NADPH + H+ (R02413, EC 1.1.1.25). Catalysed by shikimate dehydrogenase: aroE (HPK19_23945).
Step 5: Shikimate <=> Shikimate 3-phosphate. ATP + Shikimate <=> ADP + Shikimate 3-phosphate (R02412, EC 2.7.1.71). Catalysed by shikimate kinase: HPK19_01400.
Step 6: Shikimate 3-phosphate <=> 5-O-(1-Carboxyvinyl)-3-phosphoshikimate. Phosphoenolpyruvate + Shikimate 3-phosphate <=> Orthophosphate + 5-O-(1-Carboxyvinyl)-3-phosphoshikimate (R03460, EC 2.5.1.19). Catalysed by 3-phosphoshikimate 1-carboxyvinyltransferase: aroA (HPK19_02935).
Step 7: 5-O-(1-Carboxyvinyl)-3-phosphoshikimate <=> Chorismate. 5-O-(1-Carboxyvinyl)-3-phosphoshikimate <=> Chorismate + Orthophosphate (R01714, EC 4.2.3.5). Catalysed by chorismate synthase: aroC (HPK19_02925).

Reaction sequence 20:
Step 1: Oxaloacetate + Acetyl-CoA <=> Citrate. Citrate + CoA <=> Acetyl-CoA + H2O + Oxaloacetate (R00351, EC 2.3.3.1, 2.3.3.5). Catalysed by citrate synthase: citZ (HPK19_22795).
Step 2: Citrate <=> Isocitrate. Citrate <=> cis-Aconitate + H2O (R01325, EC 4.2.1.3). Catalysed by aconitate hydratase: acnA (HPK19_07375). Then: Isocitrate <=> cis-Aconitate + H2O (R01900, EC 4.2.1.3). Catalysed by aconitate hydratase: acnA. Alternatively: Citrate <=> Isocitrate (R01324, EC 4.2.1.3). Catalysed by aconitate hydratase: acnA.
Step 3: Isocitrate <=> 2-Oxoglutarate. Isocitrate + NADP+ <=> Oxalosuccinate + NADPH + H+ (R01899, EC 1.1.1.42). Catalysed by isocitrate dehydrogenase: icd (HPK19_22800). Then: Oxalosuccinate <=> 2-Oxoglutarate + CO2 (R00268, EC 1.1.1.42). Catalysed by isocitrate dehydrogenase: icd. Alternatively: Isocitrate + NADP+ <=> 2-Oxoglutarate + CO2 + NADPH + H+ (R00267, EC 1.1.1.42). Catalysed by isocitrate dehydrogenase: icd.

Reaction sequence 21 (genes listed for only part of it):
Step 1: 2-Oxoglutarate + Enzyme N6-(lipoyl)lysine => [Dihydrolipoyllysine-residue succinyltransferase] S-succinyldihydrolipoyllysine. Reaction R00621 then R03316 or R01700. No gene is listed for this step.
Step 2: [Dihydrolipoyllysine-residue succinyltransferase] S-succinyldihydrolipoyllysine => Succinyl-CoA + Enzyme N6-(dihydrolipoyl)lysine. Reaction R02570. No gene is listed for this step.
Step 3: Enzyme N6-(dihydrolipoyl)lysine <=> Enzyme N6-(lipoyl)lysine. Enzyme N6-(dihydrolipoyl)lysine + NAD+ <=> Enzyme N6-(lipoyl)lysine + NADH + H+ (R07618, EC 1.8.1.4). Catalysed by dihydrolipoyl dehydrogenase: lpdA (HPK19_01740), lpdA (HPK19_10340).
Alternative to steps 1-2: 2-Oxoglutarate <=> Succinyl-CoA. 2 Reduced ferredoxin + Succinyl-CoA + CO2 + 2 H+ <=> 2 Oxidized ferredoxin + 2-Oxoglutarate + CoA (R01197, EC 1.2.7.11, 1.2.7.3). Catalysed by 2-oxoglutarate/2-oxoacid ferredoxin oxidoreductase subunit alpha: HPK19_09260; 2-oxoglutarate/2-oxoacid ferredoxin oxidoreductase subunit beta: HPK19_09255.
Step 4: Succinyl-CoA <=> Succinate. ATP + Succinate + CoA <=> ADP + Orthophosphate + Succinyl-CoA (R00405, EC 6.2.1.5). Catalysed by succinyl-CoA synthetase alpha subunit: sucD (HPK19_09575); succinyl-CoA synthetase beta subunit: sucC (HPK19_09580).
Step 5: Succinate <=> Fumarate. Quinone + Succinate <=> Hydroquinone + Fumarate (R02164, EC 1.3.5.1). Catalysed by succinate dehydrogenase flavoprotein subunit: sdhA (HPK19_23185); succinate dehydrogenase iron-sulfur subunit: sdhB (HPK19_23190).
Step 6: Fumarate <=> (S)-Malate. (S)-Malate <=> Fumarate + H2O (R01082, EC 4.2.1.2). Catalysed by fumarate hydratase, class I: HPK19_20835; fumarate hydratase, class II: fumC (HPK19_05715).
Step 7: (S)-Malate <=> Oxaloacetate. (S)-Malate + NAD+ <=> Oxaloacetate + NADH + H+ (R00342, EC 1.1.1.37). Catalysed by malate dehydrogenase: mdh (HPK19_22805). Alternatively: (S)-Malate + Quinone <=> Oxaloacetate + Hydroquinone (R00361, EC 1.1.5.4). Catalysed by malate dehydrogenase (quinone): HPK19_17650.

Reaction sequence 22:
Step 1: L-Aspartate <=> Iminoaspartate. L-Aspartate + Oxygen <=> Iminoaspartate + Hydrogen peroxide (R00481, EC 1.4.3.16). Catalysed by L-aspartate oxidase: nadB (HPK19_23500). Alternatively: L-Aspartate + NAD+ <=> Iminoaspartate + NADH + H+ (R07410, EC 1.4.1.21). Catalysed by aspartate dehydrogenase: HPK19_12845, nadX (HPK19_19970). Alternatively: L-Aspartate + NADP+ <=> Iminoaspartate + NADPH + H+ (R07407, EC 1.4.1.21). Catalysed by aspartate dehydrogenase: HPK19_12845, nadX.
Step 2: Iminoaspartate <=> Quinolinate. Quinolinate + 2 H2O + Orthophosphate <=> Iminoaspartate + Glycerone phosphate (R04292, EC 2.5.1.72). Catalysed by quinolinate synthase: nadA (HPK19_23510).
Step 3: Quinolinate <=> Nicotinate D-ribonucleotide. Nicotinate D-ribonucleotide + Diphosphate + CO2 <=> Quinolinate + 5-Phospho-alpha-D-ribose 1-diphosphate (R03348, EC 2.4.2.19). Catalysed by nicotinate-nucleotide pyrophosphorylase (carboxylating): nadC (HPK19_23505).
Step 4: Nicotinate D-ribonucleotide <=> Deamino-NAD+. ATP + Nicotinate D-ribonucleotide <=> Diphosphate + Deamino-NAD+ (R03005, EC 2.7.7.18). Catalysed by nicotinate-nucleotide adenylyltransferase: nadD (HPK19_12770).
Step 5: Deamino-NAD+ <=> NAD+. ATP + Deamino-NAD+ + Ammonia <=> AMP + Diphosphate + NAD+ (R00189, EC 6.3.1.5). Catalysed by NAD+ synthase: nadE (HPK19_12775).

Reaction sequence 23:
Step 1: D-Fructose 6-phosphate <=> D-Glucosamine 6-phosphate. L-Glutamine + D-Fructose 6-phosphate <=> L-Glutamate + D-Glucosamine 6-phosphate (R00768, EC 2.6.1.16). Catalysed by glutamine---fructose-6-phosphate transaminase (isomerizing): glmS (HPK19_18885).
Step 2: D-Glucosamine 6-phosphate <=> alpha-D-Glucosamine 1-phosphate. alpha-D-Glucosamine 1-phosphate <=> D-Glucosamine 6-phosphate (R02060, EC 5.4.2.10). Catalysed by phosphoglucosamine mutase: HPK19_18880.

Name of this pathway: Metabolic pathways - Arthrobacter citreus
KEGG pathway acit01100
